ModelinRefCondition_gtp_c (bgoli/cbmpy-dev): Glyoxylate and dicarboxylate metabolism
Organism: an organism or community that the file does not name
5 reactions.
The model file names no subsystems; reactions are grouped by the subsystem or pathway that their identifiers have in BiGG, VMH, KEGG or MetaCyc, so a group may be only a fragment of its pathway.

1. 2-dehydro-3-deoxy-phosphogluconate aldolase (DDPGA), EC 4.1.3.16, 4.1.3.42
   4-Hydroxy-2-oxoglutarate ⇌ Pyruvate + Glyoxylate  (cytosol)

2. serine-glyoxilate aminotransferase (SPT_syn), EC 2.6.1.45
   Glyoxylate + L-Serine ⇌ Glycine + Hydroxypyruvate  (cytosol)

3. glyoxylate dehydrogenase (GLXO3r), EC 1.2.3.5
   O2 + H2O + Glyoxylate ⇌ H+ + Hydrogen peroxide + Oxalate  (cytosol)

4. Glycolate oxidase (GLYCTO1), EC 1.1.3.15
   O2 + Glycolate → Hydrogen peroxide + Glyoxylate  (cytosol)

5. Formate Dehydrogenase (ferrocytochrome c6) (periplasm) (FDH6pp)
   2 Ferricytochrome c6 [periplasm] + Formate [cytosol] → H+ [cytosol] + CO2 [cytosol] + 2 Ferrocytochrome c6 [periplasm]